One subsystem of Salinibacter_ruber_DSM_13855_SEED_model (yw595/SEED), a genome-scale metabolic model of Salinibacter ruber DSM 13855: 3 reactions and 3 genes.

reaction | equation | compartment | EC | gene rule | PMID
D-Mannose 6-phosphate 1,6-phosphomutase | D-mannose-6-phosphate ⇌ D-Mannose1-phosphate | cytosol | 5.4.2.8 | (peg.2239) or (peg.564) | -
GDP:D-mannose-1-phosphate guanylyltransferase | GDP + D-Mannose1-phosphate ⇌ Phosphate + H+ + GDP-mannose | cytosol | 2.7.7.22 | peg.527 | -
GTP:alpha-D-mannose-1-phosphate guanylyltransferase | GTP + D-Mannose1-phosphate ⇌ PPi + GDP-mannose | cytosol | 2.7.7.13 | peg.564 | -

Subsystem: Mannose Metabolism